Porphyrin and chlorophyll metabolism in Staphylothermus hellenicus (strain DSM 12710 / JCM 10830 / BK20S6-10-b1 / P8)
Subsystem of Path2Models BMID000000140958, a genome-scale metabolic model of Staphylothermus hellenicus (strain DSM 12710 / JCM 10830 / BK20S6-10-b1 / P8). It holds 2 reactions and 3 genes.
The model assigns no subsystems; reactions are grouped by the KEGG pathway of their KEGG reaction, so a group may be only a fragment of its pathway. Arrows are two-way because the pipeline did not curate directions.

reaction | equation | compartment | EC | gene rule | PMID
MNXR36169_i: R05224 | 2 H2O + 2 ATP + 2 L-glutamine zwitterion + hydrogenobyrinate <=> 2 H(+) + 2 ADP + 2 L-glutamate + 2 phosphate + hydrogenobyrinate a,c-diamide | intracellular | 6.3.5.9 | MetaCyc_GC4A_93_MONOMER or MetaCyc_GC4A_94_MONOMER | -
MNXR48752_i: L-glutamate:tRNA(Glu) ligase (AMP-forming) | ATP + L-glutamate + tRNA(Glu) <=> diphosphate(3-) + AMP + L-glutamyl-tRNA(Glu) | intracellular | 6.1.1.17, 6.1.1.24 | SHELL_RS08115 [Shell_1643] | -

Genes: SHELL_RS08115, MetaCyc_GC4A_93_MONOMER, MetaCyc_GC4A_94_MONOMER